One subsystem of Pyramidobacter piscolens W5455 (cgj-tang/MAMBO_MCMC_run), a genome-scale metabolic model of Pyramidobacter piscolens W5455: 4 reactions and 2 genes.
The model file names no subsystems; reactions are grouped by the subsystem or pathway that their identifiers have in BiGG, VMH, KEGG or MetaCyc, so a group may be only a fragment of its pathway.

- 2-methylacetoacetyl-CoA(4-) + CoA → Acetyl-CoA + Propanoyl-CoA in the cytosol. 2-Methylacetyl-CoA thiolase (EC 2.3.1.16), encoded by g.1034.peg.645 [g23].
- 4-methyl-2-oxopentanoate + CoA + NAD+ ⇌ CO2 + Isovaleryl-CoA + NADH in the cytosol. 2-oxoisovalerate dehydrogenase (acylating; 4-methyl-2-oxopentaoate) (EC 1.2.1.25), encoded by Unknown [g6].
- 3-methyl-2-oxobutanoate + CoA + NAD+ → CO2 + isobutyryl-CoA(4-) + NADH in the cytosol. 2-oxoisovalerate dehydrogenase (acylating; 3-methyl-2-oxobutanoate) (EC 1.2.1.25), no gene assigned.
- 3-methyl-2-oxopentanoate + CoA + NAD+ → 2-methylbutanoyl-CoA(4-) + CO2 + NADH in the cytosol. 2-oxoisovalerate dehydrogenase (acylating; 3-methyl-2-oxopentanoate) (EC 1.2.1.25), encoded by Unknown [g6].

Subsystem: Valine, leucine and isoleucine degradation